AGORA2 Bacillus cereus 95: Isoquinoline alkaloid biosynthesis
Organism: Bacillus cereus 95
4 reactions and 4 genes.

1. (R)-reticuline:NADP+ oxidoreductase
   1,2-Dehydroreticulinium + Nicotinamide adenine dinucleotide phosphate - reduced <-> Nicotinamide adenine dinucleotide phosphate + (R)-Reticuline  (cytosol)
   Genes: BCERE0016_RS12060

2. S-Adenosyl-L-methionine:unsaturated-phospholipid methyltransferase
   S-Adenosyl-L-methionine + Phospholipid olefinic fatty acid <-> S-Adenosyl-L-homocysteine + proton + Phospholipid methylene fatty acid  (cytosol)
   Genes: BCERE0016_RS07715 or WP_001187667.1

3. S-Adenosyl-L-methionine: Avermectin B2a aglycone methyltransferase
   Avermectin B2a aglycone + S-Adenosyl-L-methionine <-> S-Adenosyl-L-homocysteine + Avermectin A2a aglycone + proton  (cytosol)
   Genes: BCERE0016_RS06090

4. S-adenosyl-L-homocysteine:Norgalanthamine N-methyltransferase
   S-Adenosyl-L-methionine + Epinorgalanthamine <-> S-Adenosyl-L-homocysteine + Galanthamine + proton  (cytosol)
   Genes: BCERE0016_RS06090

Genes: BCERE0016_RS12060, BCERE0016_RS07715, WP_001187667.1, BCERE0016_RS06090